Gut microbiome atlas model msp_0153: Polyketide sugar unit biosynthesis
Organism: Erysipelatoclostridium ramosum (metagenomic species pangenome msp_0153)
4 reactions.
The model file names no subsystems; reactions are grouped by the subsystem or pathway that their identifiers have in BiGG, VMH, KEGG or MetaCyc, so a group may be only a fragment of its pathway.

1. dTDP-4-amino-4,6-dideoxy-D-glucose:2-oxoglutarate aminotransferase, EC 2.6.1.33
   2-Oxoglutarate + dTDP-4-amino-4,6-dideoxy-D-glucose => L-Glutamate + dTDP-4-oxo-6-deoxy-D-glucose  (cytosol)

2. rxn04285, EC 2.6.1.89
   2-Oxoglutarate + dTDP-3-amino-3,6-dideoxy-D-glucose => L-Glutamate + dTDP-3-oxo-6-deoxy-D-glucose  (cytosol)

3. rxn04288, EC 2.6.1.-
   2-Oxoglutarate + dTDP-3-amino-3,4,6-trideoxy-D-glucose => L-Glutamate + dTDP-3-oxo-4,6-dideoxy-D-glucose  (cytosol)

4. dTDP-4-oxo-2,6-dideoxy-D-glucose:NADP+ 3-oxidoreductase, EC 1.1.1.-
   NADPH + H+ + dTDP-3,4-dioxo-2,6-dideoxy-D-glucose <=> NADP + dTDP-4-oxo-2,6-dideoxy-D-glucose  (cytosol)